Sulfur metabolism in Saccharomyces cerevisiae S288C
Subsystem of The Consensus Genome-Scale Metabolic Model of Yeast (laksherthanlife/model-frederick), a genome-scale metabolic model of Saccharomyces cerevisiae S288C. It holds 15 reactions and 14 genes.

1. thiosulfate:cyanide sulfurtranserase (r_4326), EC 2.8.1.1, 2.8.1.-
   hydrogen cyanide + thiosulfate ⇌ 2 H+ + sulphite + thiocyanate  (mitochondrion)
   Genes: TUM1 or RDL1 or RDL2
   Note: added after new annotation (PR #142) | MetaNetX ID curated (PR #220) | model.S(606,3687) curated (PR #222)

2. hypotaurine:NAD+ oxidoreductase (r_4354), EC 1.8.1.3
   H2O + NAD + hypotaurine → H+ + NADH + taurine  (cytoplasm)
   Note: added after the Biolog update (PR #149); rhea:17385;cysteamine S-phosphate_P Source

3. taurine dioxygenase (r_1029), EC 1.14.11.-
   2-oxoglutarate + oxygen + taurine → aminoacetaldehyde + carbon dioxide + H+ + succinate + sulphite  (cytoplasm)
   Genes: JLP1
   Evidence: PMID 10482536

4. sulfite reductase (NADPH2) (r_1027), EC 1.8.1.2
   4 H+ + 3 NADPH + sulphite → 3 H2O + hydrogen sulfide + 3 NADP(+)  (cytoplasm)
   Genes: MET10 and MET5
   Note: model.S(601,786) curated (PR #222)

5. Hydrogen sulfide oxidation (r_4481)
   hydrogen sulfide + 2 oxygen → H+ + sulphate  (cytoplasm)
   Note: added after the Biolog update (PR #149); general sulfur metabolism_S Source

6. sulfate adenylyltransferase (r_1025), EC 2.7.7.4
   ATP + H+ + sulphate → 5'-adenylyl sulfate + diphosphate  (cytoplasm)
   Genes: MET3
   Evidence: PMID 197388

7. adenylyl-sulfate kinase (r_0154), EC 2.7.1.25
   5'-adenylyl sulfate + ATP → 3'-phospho-5'-adenylyl sulfate + ADP + H+  (cytoplasm)
   Genes: MET14
   Evidence: PMID 1654509

8. phosphoadenylyl-sulfate reductase (thioredoxin) (r_0883), EC 1.8.4.8
   3'-phospho-5'-adenylyl sulfate + TRX1 → adenosine 3',5'-bismonophosphate + H+ + sulphite + TRX1 disulphide  (cytoplasm)
   Genes: (TRX2 and MET16) or (TRX1 and MET16)
   Evidence: PMID 2203779
   Note: model.S(601,680) curated (PR #222)

9. 3',5'-bisphosphate nucleotidase (r_0032), EC 3.1.3.7
   adenosine 3',5'-bismonophosphate + H2O → AMP + phosphate  (cytoplasm)
   Genes: MET22
   Evidence: PMID 7809627

10. sulfate adenylyltransferase (ADP) (r_1026), EC 2.7.7.5
   5'-adenylyl sulfate + phosphate → ADP + H+ + sulphate  (cytoplasm)
   Genes: APA1
   Evidence: PMID 2556364

11. trithionate thiosulfohydrolase (r_4707), EC 3.12.1.1
   H2O + trithionate ⇌ H+ + sulphate + thiosulfate  (cytoplasm)
   Note: Sulfur volatiles curation (PR #296)

12. FMNH2-dependent alkanesulfonate monooxygenase (r_4432), EC 1.14.14.5
   FMNH2 + oxygen + 2-hydroxyethane-1-sulfonate → FMN + glycolaldehyde + 2 H+ + H2O + sulphite  (cytoplasm)
   Note: added after the Biolog update (PR #149); rhea:29715;2-hydroxyethane-1-sulfonate_S Source | model.S(601,3793) curated (PR #222)

13. L-cysteine hydrogen-sulfide-lyase (deaminating; pyruvate-forming) (r_4701), EC 4.4.1.28
   H2O + L-cysteine ⇌ ammonium + H+ + pyruvate + hydrogen sulfide  (mitochondrion)
   Genes: IRC7
   Note: Sulfur volatiles curation (PR #296)

14. L-cysteine:2-oxoglutarate aminotransferase (r_4702), EC 2.6.1.1
   2-oxoglutarate + H+ + L-cysteine ⇌ L-glutamate + 3-mercaptopyruvate  (cytoplasm)
   Note: Sulfur volatiles curation (PR #296)

15. 3-mercaptopyruvate sulfurtransferase (r_4703), EC 2.8.1.2
   TRX1 + 3-mercaptopyruvate → H+ + hydrogen sulfide + pyruvate + TRX1 disulphide  (cytoplasm)
   Genes: TUM1
   Note: Sulfur volatiles curation (PR #296)

Genes: MET22, MET14, TRX2, MET16, TRX1, MET3, APA1, MET10, MET5, JLP1, TUM1, RDL1, RDL2, IRC7